Pyrimidine synthesis in Latilactobacillus curvatus
Subsystem of Latilactobacillus_curvatus_ELA214062_testmultiplegenomes (TheMEMOLab/SalmonMicrobialGenomeAtlas_SMGA), a genome-scale metabolic model of Latilactobacillus curvatus. It holds 21 reactions and 10 genes.

reaction | equation | compartment | EC | gene rule | PMID
CBPS: Carbamoyl-Phosphate Synthase (Glutamine-Hydrolysing) | 2 ATP + L-glutamine + Water + Bicarbonate → 2 ADP + Carbamoyl phosphate + L-glutamate + 2 proton + hydrogenphosphate | cytosol | 6.3.5.5 | Latilactobacillus_curvatus_ELA214062__testmultiplegenomes.RAST.CDS.507 and Latilactobacillus_curvatus_ELA214062__testmultiplegenomes.RAST.CDS.506 | -
ASPCT: aspartate carbamoyltransferase | L-aspartate + Carbamoyl phosphate → N-Carbamoyl-L-aspartate + proton + hydrogenphosphate | cytosol | 2.1.3.2 | Latilactobacillus_curvatus_ELA214062__testmultiplegenomes.RAST.CDS.504 | -
DHORTS: Dihydroorotase | (S)-dihydroorotate + Water ⇌ N-Carbamoyl-L-aspartate + proton | cytosol | 3.5.2.3 | Latilactobacillus_curvatus_ELA214062__testmultiplegenomes.RAST.CDS.505 | -
CTPS2: CTP Synthase (Glutamine) | ATP + L-glutamine + Water + UTP → ADP + CTP + L-glutamate + 2 proton + hydrogenphosphate | cytosol | 6.3.4.2 | Latilactobacillus_curvatus_ELA214062__testmultiplegenomes.RAST.CDS.1794 | -
DHORD6: dihydoorotic acid dehydrogenase NAD | (S)-dihydroorotate + Nicotinamide adenine dinucleotide ⇌ proton + Nicotinamide adenine dinucleotide - reduced + Orotate | cytosol | - | Latilactobacillus_curvatus_ELA214062__testmultiplegenomes.RAST.CDS.508 or Latilactobacillus_curvatus_ELA214062__testmultiplegenomes.RAST.CDS.509 | -
OROTPT: Orotidine-5-phosphate pyrophosphate phosphoribosyltransferase | Orotate + 5-Phospho-alpha-D-ribose 1-diphosphate → Orotidine 5-phosphate + Diphosphate | cytosol | - | Latilactobacillus_curvatus_ELA214062__testmultiplegenomes.RAST.CDS.511 | -
OMPDC: Orotidine-5-Phosphate Decarboxylase | proton + Orotidine 5-phosphate → Carbon dioxide + UMP | cytosol | 4.1.1.23 | Latilactobacillus_curvatus_ELA214062__testmultiplegenomes.RAST.CDS.510 | -
URIK1: Uridine Kinase (ATP:Uridine) | ATP + Uridine → ADP + proton + UMP | cytosol | 2.7.1.213, 2.7.1.48 | Latilactobacillus_curvatus_ELA214062__testmultiplegenomes.RAST.CDS.1084 | -
URIK10: cytidine kinase (dCTP:Cytidine) | Cytidine + dCTP → CMP + dCDP + proton | cytosol | - | Latilactobacillus_curvatus_ELA214062__testmultiplegenomes.RAST.CDS.1084 | -
URIK11: cytidine kinase (dUTP:Cytidine) | Cytidine + dUTP → CMP + dUDP + proton | cytosol | - | Latilactobacillus_curvatus_ELA214062__testmultiplegenomes.RAST.CDS.1084 | -
URIK12: cytidine kinase (dATP:Cytidine) | Cytidine + dATP → CMP + dADP + proton | cytosol | - | Latilactobacillus_curvatus_ELA214062__testmultiplegenomes.RAST.CDS.1084 | -
URIK13: cytidine kinase (dGTP:Cytidine) | Cytidine + dGTP → CMP + dGDP + proton | cytosol | - | Latilactobacillus_curvatus_ELA214062__testmultiplegenomes.RAST.CDS.1084 | -
URIK14: cytidine kinase (dTTP:Cytidine) | Cytidine + dTTP → CMP + dTDP + proton | cytosol | - | Latilactobacillus_curvatus_ELA214062__testmultiplegenomes.RAST.CDS.1084 | -
URIK2: uridine kinase (GTP:Uridine) | GTP + Uridine → GDP + proton + UMP | cytosol | 2.7.1.48 | Latilactobacillus_curvatus_ELA214062__testmultiplegenomes.RAST.CDS.1084 | -
URIK3: uridine kinase (ITP:Uridine) | ITP(3-) + Uridine → proton + IDP(3-) + UMP | cytosol | 2.7.1.48 | Latilactobacillus_curvatus_ELA214062__testmultiplegenomes.RAST.CDS.1084 | -
URIK4: uridine kinase (UTP:Uridine) | Uridine + UTP → proton + UDP + UMP | cytosol | - | Latilactobacillus_curvatus_ELA214062__testmultiplegenomes.RAST.CDS.1084 | -
URIK5: uridine kinase (dCTP:Uridine) | dCTP + Uridine → dCDP + proton + UMP | cytosol | - | Latilactobacillus_curvatus_ELA214062__testmultiplegenomes.RAST.CDS.1084 | -
URIK6: uridine kinase (dUTP:Uridine) | dUTP + Uridine → dUDP + proton + UMP | cytosol | - | Latilactobacillus_curvatus_ELA214062__testmultiplegenomes.RAST.CDS.1084 | -
URIK7: uridine kinase (dATP:Uridine) | dATP + Uridine → dADP + proton + UMP | cytosol | - | Latilactobacillus_curvatus_ELA214062__testmultiplegenomes.RAST.CDS.1084 | -
URIK8: uridine kinase (dGTP:Uridine) | dGTP + Uridine → dGDP + proton + UMP | cytosol | - | Latilactobacillus_curvatus_ELA214062__testmultiplegenomes.RAST.CDS.1084 | -
URIK9: uridine kinase (dTTP:Uridine) | dTTP + Uridine → dTDP + proton + UMP | cytosol | - | Latilactobacillus_curvatus_ELA214062__testmultiplegenomes.RAST.CDS.1084 | -

Genes: Latilactobacillus_curvatus_ELA214062__testmultiplegenomes.RAST.CDS.504, Latilactobacillus_curvatus_ELA214062__testmultiplegenomes.RAST.CDS.507, Latilactobacillus_curvatus_ELA214062__testmultiplegenomes.RAST.CDS.506, Latilactobacillus_curvatus_ELA214062__testmultiplegenomes.RAST.CDS.1794, Latilactobacillus_curvatus_ELA214062__testmultiplegenomes.RAST.CDS.508, Latilactobacillus_curvatus_ELA214062__testmultiplegenomes.RAST.CDS.509, Latilactobacillus_curvatus_ELA214062__testmultiplegenomes.RAST.CDS.505, Latilactobacillus_curvatus_ELA214062__testmultiplegenomes.RAST.CDS.510, Latilactobacillus_curvatus_ELA214062__testmultiplegenomes.RAST.CDS.511, Latilactobacillus_curvatus_ELA214062__testmultiplegenomes.RAST.CDS.1084